Cardiolipin Biosynthesis CL(i-12:0/a-15:0/a-21:0/i-12:0) (SMP0049845, PW050753)

Organism: Homo sapiens
Category: Disease

Description:
Cardiolipin (CL) is an important component of the inner mitochondrial membrane where it constitutes about 20% of the total lipid composition. It is essential for the optimal function of numerous enzymes that are involved in mitochondrial energy metabolism. (Wikipedia) Cardiolipin biosynthesis occurs mainly in the mitochondria, but there also exists an alternative synthesis route for CDP-diacylglycerol that takes place in the endoplasmic reticulum. This second route may supplement this pathway. All membrane-localized enzymes are coloured dark green in the image. First, dihydroxyacetone phosphate (or glycerone phosphate) from glycolysis is used by the cytosolic enzyme glycerol-3-phosphate dehydrogenase [NAD(+)] to synthesize sn-glycerol 3-phosphate. Second, the mitochondrial outer membrane enzyme glycerol-3-phosphate acyltransferase esterifies an acyl-group to the sn-1 position of sn-glycerol 3-phosphate to form 1-acyl-sn-glycerol 3-phosphate (lysophosphatidic acid or LPA). Third, the enzyme 1-acyl-sn-glycerol-3-phosphate acyltransferase converts LPA into phosphatidic acid (PA or 1,2-diacyl-sn-glycerol 3-phosphate) by esterifying an acyl-group to the sn-2 position of the glycerol backbone. PA is then transferred to the inner mitochondrial membrane to continue cardiolipin synthesis. Fourth, magnesium-dependent phosphatidate cytidylyltransferase catalyzes the conversion of PA into CDP-diacylglycerol. Fifth, CDP-diacylglycerol--glycerol-3-phosphate 3-phosphatidyltransferase synthesizes phosphatidylglycerophosphate (PGP). Sixth, phosphatidylglycerophosphatase and protein-tyrosine phosphatase dephosphorylates PGP to form phosphatidylglycerol (PG). Last, cardiolipin synthase catalyzes the synthesis of cardiolipin by transferring a phosphatidyl group from a second CDP-diacylglycerol to PG. It requires a divalent metal cation cofactor. Newly synthesized cardiolipins undergo remodeling, a process carried out by the enzyme tafazzin. A mutated tafazzin gene disrupts this post-synthetic remodeling and causes Barth syndrome (BTHS), an X-linked human disease (PMID: 16973164). BTHS patients seem to lack acyl specificity and consequently, many potential cardiolipin species can exist (PMID: 16226238).

Steps:
1. NADH + Dihydroxyacetone phosphate + Hydrogen Ion => NAD + Glycerol 3-phosphate; catalyst: Glycerol-3-phosphate dehydrogenase [NAD(+)], cytoplasmic (GPD1)
2. Isododecanoyl-CoA + Glycerol 3-phosphate => Coenzyme A + LPA(i-12:0/0:0); catalyst: Glycerol-3-phosphate acyltransferase 1, mitochondrial (GPAM)
3. LPA(i-12:0/0:0) + Anteisopentadecanoyl-CoA => Coenzyme A + PA(i-12:0/a-15:0); catalyst: 1-acyl-sn-glycerol-3-phosphate acyltransferase epsilon (AGPAT5)
4. Cytidine triphosphate + PA(i-12:0/a-15:0) => CDP-DG(i-12:0/a-15:0) + Pyrophosphate; catalyst: Phosphatidate cytidylyltransferase 2 (CDS2); EC 2.7.7.41
5. CDP-DG(i-12:0/a-15:0) + Glycerol 3-phosphate => Cytidine monophosphate + PGP(i-12:0/a-15:0); catalyst: CDP-diacylglycerol--glycerol-3-phosphate 3-phosphatidyltransferase, mitochondrial (PGS1); EC 2.7.8.5
6. Water + PGP(i-12:0/a-15:0) => PG(i-12:0/a-15:0) + Phosphate; catalyst: Phosphatidylglycerophosphatase and protein-tyrosine phosphatase 1 (PTPMT1)
7. CDP-DG(a-21:0/i-12:0) + PG(i-12:0/a-15:0) => Cytidine monophosphate + CL(i-12:0/a-15:0/a-21:0/i-12:0); catalyst: Cardiolipin synthase (CRLS1)

Linked pathways:
Glycolysis via Dihydroxyacetone phosphate

Proteins:
Phosphatidate cytidylyltransferase 2 (CDS2, O95674); Cardiolipin synthase (CRLS1, Q9UJA2); CDP-diacylglycerol--glycerol-3-phosphate 3-phosphatidyltransferase, mitochondrial (PGS1, Q32NB8); Glycerol-3-phosphate acyltransferase 1, mitochondrial (GPAM, Q9HCL2); Glycerol-3-phosphate dehydrogenase [NAD(+)], cytoplasmic (GPD1, P21695); Phosphatidylglycerophosphatase and protein-tyrosine phosphatase 1 (PTPMT1, Q8WUK0); 1-acyl-sn-glycerol-3-phosphate acyltransferase epsilon (AGPAT5, Q9NUQ2)

Metabolites:
Anteisopentadecanoyl-CoA; CDP-DG(a-21:0/i-12:0); CDP-DG(i-12:0/a-15:0); CL(i-12:0/a-15:0/a-21:0/i-12:0); Coenzyme A; Cytidine monophosphate; Cytidine triphosphate; Dihydroxyacetone phosphate; Glycerol 3-phosphate; Hydrogen Ion; Isododecanoyl-CoA; LPA(i-12:0/0:0); NAD; NADH; PA(i-12:0/a-15:0); PG(i-12:0/a-15:0); PGP(i-12:0/a-15:0); Phosphate; Pyrophosphate; Water

References:
PMID 16678169, PMID 21173190, PMID 22409430, PMID 18238778, PMID 16460752, PMID 24549054, PMID 7772607, PMID 14702039, PMID 17974005